SRR9220478.asm1 (Gibbons-Lab/2021_microbiome_course_data): Alternate Carbon Metabolism
Organism: an organism or community that the file does not name
104 reactions and 89 genes.
The model file names no subsystems; reactions are grouped by the subsystem or pathway that their identifiers have in BiGG, VMH, KEGG or MetaCyc, so a group may be only a fragment of its pathway.

1. S-Propane-1,2-diol facilitated transport
   (S)-Propane-1,2-diol [extracellular space] <=> (S)-Propane-1,2-diol [cytosol]
   Genes: k141_14_8

2. Alpha-amylase (periplasm)
   1,4-alpha-D-glucan => Maltohexaose  (periplasm)
   Genes: k141_46_16

3. Arbutin 6-phosphate glucohydrolase, EC 3.2.1.86
   Arbutin 6-phosphate + H2O => D-Glucose 6-phosphate + Hydroquinone  (cytosol)
   Genes: k141_39_186 or k141_39_187 or (k141_39_186 and k141_39_187)

4. Phosphoglucomutase, EC 5.4.2.2, 5.4.2.5, 5.4.2.8
   D-Glucose 1-phosphate <=> D-Glucose 6-phosphate  (cytosol)
   Genes: k141_13_31 or k141_35_52 or k141_37_303 or k141_39_183

5. N-acetylmuramate 6-phosphate hydrolase, EC 4.2.1.126
   N-acetylmuramate 6-phosphate + H2O => N-Acetyl-D-glucosamine 6-phosphate + D-Lactate  (cytosol)
   Genes: k141_37_16

6. N-acetylglucosamine-6-phosphate deacetylase, EC 3.5.1.25
   N-Acetyl-D-glucosamine 6-phosphate + H2O => Acetate + D-Glucosamine 6-phosphate  (cytosol)
   Genes: k141_34_6

7. Glucosamine-6-phosphate deaminase, EC 3.5.99.6
   D-Glucosamine 6-phosphate + H2O => D-Fructose 6-phosphate + Ammonium  (cytosol)
   Genes: k141_28_21

8. Allulose 6-phosphate epimerase, EC 5.1.3.-
   Allulose 6-phosphate <=> D-Fructose 6-phosphate  (cytosol)
   Genes: k141_37_205

9. D-fructose 6-phosphate phosphatase
   D-Fructose 6-phosphate + H2O => D-Fructose + Phosphate  (cytosol)
   Genes: k141_8_117 or k141_8_16

10. Hexokinase (D-fructose:ATP), EC 2.7.1.1, 2.7.1.4
   ATP + D-Fructose => ADP + D-Fructose 6-phosphate + H+  (cytosol)
   Genes: k141_16_5 or k141_37_148 or k141_37_252 or k141_8_162

11. Mannose-6-phosphate isomerase, EC 5.3.1.8
   D-Mannose 6-phosphate <=> D-Fructose 6-phosphate  (cytosol)
   Genes: k141_37_149

12. Sorbitol-6-phosphate dehydrogenase, EC 1.1.1.140
   NAD+ + D-Sorbitol 6-phosphate <=> D-Fructose 6-phosphate + H+ + NADH  (cytosol)
   Genes: k141_10_40 or k141_46_158

13. N-acetylmannosamine 6-phosphate epimerase, EC 5.1.3.9
   N-Acetyl-D-mannosamine 6-phosphate <=> N-Acetyl-D-glucosamine 6-phosphate  (cytosol)
   Genes: k141_37_68

14. Adenosine hydrolase, EC 3.2.2.1, 3.2.2.7, 3.2.2.8
   Adenosine + H2O => Adenine + D-Ribose  (cytosol)
   Genes: k141_8_140

15. Ribokinase, EC 2.7.1.15
   ATP + D-Ribose => ADP + H+ + Alpha-D-Ribose 5-phosphate  (cytosol)
   Genes: k141_37_148 or k141_41_35

16. Phosphopentomutase, EC 5.4.2.2, 5.4.2.7
   Alpha-D-Ribose 1-phosphate <=> Alpha-D-Ribose 5-phosphate  (cytosol)
   Genes: k141_10_134 or k141_35_52 or k141_37_303 or k141_39_183

17. Ribose 5-phosphate phosphatase
   H2O + Alpha-D-Ribose 5-phosphate => Phosphate + D-Ribose  (cytosol)
   Genes: k141_8_117 or k141_8_16

18. Alcohol dehydrogenase (butanol), EC 1.1.1.-
   Butanol + NAD+ <=> Butanal + H+ + NADH  (cytosol)
   Genes: k141_27_32

19. Aldehyde dehydrogenase (butanal, NAD)
   Butanal + H2O + NAD+ => Butyrate (n-C4:0) + 2 H+ + NADH  (cytosol)
   Genes: k141_14_20

20. Aldehyde dehydrogenase (phenylacetaldehyde, NAD), EC 1.2.1.39, 1.2.1.5
   H2O + NAD+ + Phenylacetaldehyde <=> 2 H+ + NADH + Phenylacetic acid  (cytosol)
   Genes: k141_14_20

21. Phenylacetate-CoA ligase, EC 6.2.1.30
   ATP + CoA + Phenylacetic acid => AMP + Phenylacetyl-CoA + Diphosphate  (cytosol)

22. Allose kinase, EC 2.7.1.55
   D-Allose + ATP => ADP + D-Allose 6-phosphate + H+  (cytosol)

23. Allose 6-phosphate isomerase, EC 5.3.1.6
   D-Allose 6-phosphate <=> Allulose 6-phosphate  (cytosol)
   Genes: k141_39_43

24. Allantoate amidohydrolase, EC 3.5.3.9
   Allantoate + 2 H2O + 2 H+ => CO2 + 2 Ammonium + (-)-Ureidoglycolate  (cytosol)

25. N-acetyl-D-mannosamine kinase, EC 2.7.1.60
   N-Acetyl-D-mannosamine + ATP => N-Acetyl-D-mannosamine 6-phosphate + ADP + H+  (cytosol)
   Genes: k141_40_84 or k141_8_162

26. L-fucose isomerase, EC 5.3.1.3
   D Arabinose <=> D-Ribulose  (cytosol)
   Genes: k141_37_202

27. Arginine deiminase, EC 3.5.3.6
   L-Arginine + H2O => L-Citrulline + Ammonium  (cytosol)
   Genes: k141_40_61

28. L-ascorbate 6-phosphate lactonase, EC 3.1.1.-
   L-ascorbate-6-phosphate + H2O => 3-keto-L-gulonate-6-phosphate + H+  (cytosol)
   Genes: k141_34_8

29. 3-keto-L-gulonate 6-phosphate decarboxylase, EC 4.1.1.85
   3-keto-L-gulonate-6-phosphate + H+ => CO2 + L-Xylulose 5-phosphate  (cytosol)
   Genes: k141_34_12

30. L-xylulose 5-phosphate 3-epimerase, EC 5.-.-.-, 5.1.3.22
   L-Xylulose 5-phosphate => L-Ribulose 5-phosphate  (cytosol)
   Genes: k141_34_13

31. L-ribulose-phosphate 4-epimerase, EC 5.1.3.4
   L-Ribulose 5-phosphate <=> D-Xylulose 5-phosphate  (cytosol)
   Genes: k141_19_114 or k141_34_14

32. 6-phospho-beta-glucosidase
   6-Phospho-beta-D-glucosyl-(1,4)-D-glucose + H2O => D-Glucose 6-phosphate + D-Glucose  (cytosol)
   Genes: k141_36_31 or k141_39_186 or k141_39_187

33. Cytidine hydrolase, EC 3.2.2.3, 3.2.2.8
   Cytidine + H2O => Cytosine + D-Ribose  (cytosol)
   Genes: k141_8_140

34. 2,3-diaminopropionate amonnia lyase, EC 4.3.1.15
   2,3-diaminopropionate + H2O + H+ => 2 Ammonium + Pyruvate  (cytosol)

35. Diacetylchitobiose-6-phosphate hydrolase
   Diacetylchitobiose-6-phosphate + H2O => N-Acetyl-D-glucosamine 6-phosphate + N-Acetyl-D-glucosamine  (cytosol)
   Genes: k141_39_187

36. Dihydroxyacetone phosphotransferase, EC 2.7.1.121
   Dihydroxyacetone + Phosphoenolpyruvate => Dihydroxyacetone phosphate + Pyruvate  (cytosol)
   Genes: (k141_13_41 and k141_13_42) or (k141_13_41 and k141_13_42 and k141_43_7 and k141_43_8) or (k141_13_41 and k141_13_42 and k141_13_43 and k141_43_7 and k141_43_8)

37. L-fuculose 1-phosphate aldolase, EC 4.1.2.17
   L-Fuculose 1-phosphate <=> Dihydroxyacetone phosphate + L-Lactaldehyde  (cytosol)
   Genes: k141_37_203

38. Glycerol-3-phosphate dehydrogenase (NADP), EC 1.1.1.94
   Glycerol 3-phosphate + NADP+ <=> Dihydroxyacetone phosphate + H+ + NADPH  (cytosol)
   Genes: k141_36_80 or k141_8_188

39. Rhamnulose-1-phosphate aldolase, EC 4.1.2.19
   L-Rhamnulose 1-phosphate <=> Dihydroxyacetone phosphate + L-Lactaldehyde  (cytosol)
   Genes: k141_37_201

40. Tagatose-bisphosphate aldolase, EC 4.1.2.40
   D-Tagatose 1,6-biphosphate <=> Dihydroxyacetone phosphate + Glyceraldehyde 3-phosphate  (cytosol)
   Genes: k141_10_117 or k141_37_87 or k141_8_42

41. Glyceraldehyde-3-phosphate phosphatase
   Glyceraldehyde 3-phosphate + H2O => D-Glyceraldehyde + Phosphate  (cytosol)
   Genes: k141_8_16

42. Alcohol dehydrogenase (glycerol), EC 1.1.1.21, 1.1.1.72
   D-Glyceraldehyde + H+ + NADH <=> Glycerol + NAD+  (cytosol)
   Genes: k141_27_32 or k141_27_66 or k141_6_24

43. Glycerol kinase, EC 2.7.1.30
   ATP + Glycerol => ADP + Glycerol 3-phosphate + H+  (cytosol)
   Genes: k141_14_6 or k141_19_27

44. Glycerol-3-phosphatase, EC 3.1.3.2, 3.1.3.21
   Glycerol 3-phosphate + H2O => Glycerol + Phosphate  (cytosol)
   Genes: k141_36_104

45. Lactaldehyde dehydrogenase, EC 1.2.1.22
   H2O + L-Lactaldehyde + NAD+ => 2 H+ + L-Lactate + NADH  (cytosol)
   Genes: k141_14_20

46. Deoxyribokinase, EC 2.7.1.15
   ATP + Deoxyribose => 2-Deoxy-D-ribose 5-phosphate + ADP + H+  (cytosol)
   Genes: k141_37_148 or k141_41_35

47. Deoxyribose-phosphate aldolase, EC 4.1.2.4
   2-Deoxy-D-ribose 5-phosphate => Acetaldehyde + Glyceraldehyde 3-phosphate  (cytosol)
   Genes: k141_10_140

48. Aldehyde dehydrogenase (acetaldehyde, NAD), EC 1.2.1.3, 1.2.1.5
   Acetaldehyde + H2O + NAD+ => Acetate + 2 H+ + NADH  (cytosol)
   Genes: k141_14_20

49. Aldehyde dehydrogenase (acetaldehyde, NADP), EC 1.2.1.-, 1.2.1.4, 1.2.1.5
   Acetaldehyde + H2O + NADP+ => Acetate + 2 H+ + NADPH  (cytosol)
   Genes: k141_14_20 or k141_3_34

50. Phosphopentomutase 2 (deoxyribose), EC 5.4.2.7
   2-Deoxy-D-ribose 1-phosphate <=> 2-Deoxy-D-ribose 5-phosphate  (cytosol)
   Genes: k141_10_134

51. D-fructose 1-phosphate phosphatase
   D-Fructose 1-phosphate + H2O => D-Fructose + Phosphate  (cytosol)
   Genes: k141_8_117 or k141_8_16

52. L-fucose isomerase, EC 5.3.1.3
   L-Fucose <=> L-fuculose  (cytosol)
   Genes: k141_37_202

53. L-fuculokinase, EC 2.7.1.51
   ATP + L-fuculose => ADP + L-Fuculose 1-phosphate + H+  (cytosol)

54. Beta-fructofuranosidase, EC 3.2.1.26
   H2O + Sucrose 6-phosphate => D-Fructose + D-Glucose 6-phosphate  (cytosol)
   Genes: k141_41_86

55. Fructose-1-phosphate kinase, EC 2.7.1.56
   ATP + D-Fructose 1-phosphate => ADP + D-Fructose 1,6-bisphosphate + H+  (cytosol)
   Genes: k141_37_288 or k141_37_86 or k141_41_35

56. A-galactosidase (melibiose), EC 3.2.1.22
   H2O + Melibiose => D-Galactose + D-Glucose  (cytosol)
   Genes: k141_37_266 or k141_46_16

57. Galactokinase, EC 2.7.1.6
   ATP + D-Galactose <=> ADP + Alpha-D-Galactose 1-phosphate + H+  (cytosol)
   Genes: k141_27_27 or k141_35_31

58. Gamma-glutamyl-gamma-aminobutyric acid hydrolase, EC 3.5.1.94
   Gamma-glutamyl-gamma aminobutyric acid + H2O => 4-Aminobutanoate + L-Glutamate  (cytosol)
   Genes: k141_8_103

59. Gamma glutamyl putrescine synthase, EC 6.3.1.11
   ATP + L-Glutamate + Putrescine => ADP + Gamma-glutamyl-putrescine + H+ + Phosphate  (cytosol)
   Genes: k141_8_31

60. Gamma glutamyl putrescine oxidase
   Gamma-glutamyl-putrescine + H2O + O2 => Gamma-glutamyl-gamma-butyraldehyde + Hydrogen peroxide + Ammonium  (cytosol)

61. Galactitol-1-phosphate dehydrogenase, EC 1.1.1.251
   Galactitol 1-phosphate + NAD+ <=> H+ + NADH + D-Tagatose 6-phosphate  (cytosol)
   Genes: k141_41_12

62. Phosphofructokinase, EC 2.7.1.11, 2.7.1.144, 2.7.1.56
   ATP + D-Tagatose 6-phosphate => ADP + H+ + D-Tagatose 1,6-biphosphate  (cytosol)
   Genes: k141_37_288 or k141_37_86 or k141_42_8

63. 3-hydroxyadipyl-CoA dehydrogenase (NAD+), EC 1.1.1.157, 1.1.1.35
   (3S)-3-Hydroxyadipyl-CoA + NAD+ <=> H+ + NADH + 3-Oxoadipyl-CoA  (cytosol)

64. Hydroxypyruvate reductase (NADH), EC 1.1.1.26, 1.1.1.29, 1.1.1.81
   H+ + Hydroxypyruvate + NADH => (R)-Glycerate + NAD+  (cytosol)
   Genes: k141_19_123 or k141_41_13 or k141_48_117

65. Tartronate semialdehyde reductase, EC 1.1.1.60
   2-Hydroxy-3-oxopropanoate + H+ + NADH <=> (R)-Glycerate + NAD+  (cytosol)
   Genes: k141_43_11

66. Myo-Inositol:oxygen oxidoreductase, EC 1.13.99.1
   Myo-Inositol + O2 <=> D-Glucuronate + H2O + H+  (cytosol)

67. Glucuronate isomerase (D-glucuronate), EC 5.3.1.12
   D-Glucuronate <=> D-Fructuronate  (cytosol)

68. Mannonate oxidoreductase, EC 1.1.1.57
   D-Mannonate + NAD+ <=> D-Fructuronate + H+ + NADH  (cytosol)

69. B-galactosidase, EC 3.2.1.108, 3.2.1.23
   H2O + Lactose => D-Galactose + D-Glucose  (cytosol)
   Genes: k141_37_254 or k141_37_265

70. B-galactosidase, EC 3.2.1.108, 3.2.1.23
   H2O + Lactose => D-Galactose + D-Glucose  (periplasm)
   Genes: k141_37_254

71. 2-O-alpha-mannosyl-6-phosphate-D-glycerate hydrolase, EC 3.2.1.170
   H2O + 2(alpha-D-Mannosyl-6-phosphate)-D-glycerate => (R)-Glycerate + D-Mannose 6-phosphate  (cytosol)
   Genes: k141_16_6

72. Mannose 6-phosphate phosphatase
   H2O + D-Mannose 6-phosphate => D-Mannose + Phosphate  (cytosol)
   Genes: k141_8_117 or k141_8_16

73. Hexokinase (D-mannose:ATP), EC 2.7.1.1, 2.7.1.7
   ATP + D-Mannose => ADP + H+ + D-Mannose 6-phosphate  (cytosol)
   Genes: k141_8_162

74. Phosphomannomutase, EC 5.4.2.8
   D-Mannose 1-phosphate <=> D-Mannose 6-phosphate  (cytosol)
   Genes: k141_35_52 or k141_37_303 or k141_39_183

75. Maltodextrin glucosidase (maltoheptaose), EC 3.2.1.20
   H2O + Maltoheptaose => D-Glucose + Maltohexaose  (cytosol)
   Genes: k141_45_8 or k141_46_16

76. Maltodextrin glucosidase (maltohexaose), EC 3.2.1.20
   H2O + Maltohexaose => D-Glucose + Maltopentaose  (cytosol)
   Genes: k141_45_8 or k141_46_16

77. Maltodextrin glucosidase (maltopentaose), EC 3.2.1.20, 3.2.1.74
   H2O + Maltopentaose => D-Glucose + Maltotetraose  (cytosol)
   Genes: k141_45_8 or k141_46_16

78. Maltodextrin glucosidase (maltotetraose)
   H2O + Maltotetraose => D-Glucose + Maltotriose  (cytosol)
   Genes: k141_45_8 or k141_46_16

79. Maltodextrin glucosidase (maltotriose), EC 3.2.1.20
   H2O + Maltotriose => D-Glucose + Maltose  (cytosol)
   Genes: k141_45_8 or k141_46_16

80. Maltose trehalose isomerase, EC 5.4.99.16
   Trehalose <=> Maltose  (cytosol)
   Genes: k141_13_3 or k141_45_8

81. D-mannonate hydrolyase, EC 4.2.1.8
   D-Mannonate => 2-Dehydro-3-deoxy-D-gluconate + H2O  (cytosol)

82. 2-dehydro-3-deoxygluconokinase, EC 2.7.1.178, 2.7.1.45
   2-Dehydro-3-deoxy-D-gluconate + ATP => 2-Dehydro-3-deoxy-D-gluconate 6-phosphate + ADP + H+  (cytosol)
   Genes: k141_37_54

83. 2-Oxobutanoate formate lyase, EC 2.3.1.54
   2-Oxobutanoate + CoA => Formate + Propanoyl-CoA  (cytosol)
   Genes: k141_41_131 or k141_41_132 or (k141_41_131 and k141_41_132)

84. Propanoyl-CoA:NADP+ 2-oxidoreductase, EC 1.3.1.-, 1.3.1.84
   NADP+ + Propanoyl-CoA <=> H+ + NADPH + Propenoyl-CoA  (cytosol)
   Genes: k141_6_24

85. Phosphate acetyltransferase, EC 2.3.1.222, 2.3.1.8
   Phosphate + Propanoyl-CoA => CoA + Propanoyl phosphate  (cytosol)
   Genes: k141_6_6

86. Propionate kinase, EC 2.7.2.15
   ADP + Propanoyl phosphate <=> ATP + Propionate (n-C3:0)  (cytosol)
   Genes: k141_44_3

87. Phosphoglycolate phosphatase, EC 3.1.3.18
   2-Phosphoglycolate + H2O => Glycolate + Phosphate  (cytosol)
   Genes: k141_13_31 or k141_36_104 or k141_8_16

88. Glycolate oxidase
   Glycolate + Ubiquinone-8 => Glyoxylate + Ubiquinol-8  (cytosol)
   Genes: k141_8_88

89. Glycolate oxidase
   Glycolate + Menaquinone 8 => Glyoxylate + Menaquinol 8  (cytosol)
   Genes: k141_8_88

90. Glycolate oxidase
   2-Demethylmenaquinone 8 + Glycolate => 2-Demethylmenaquinol 8 + Glyoxylate  (cytosol)
   Genes: k141_8_88

91. Propane-1,2-diol:NADP+ 1-oxidoreductase, EC 1.1.1
   H+ + D-Lactaldehyde + NADPH => (R)-Propane-1,2-diol + NADP+  (cytosol)
   Genes: k141_40_47 or k141_41_53

92. L-rhamnose isomerase, EC 5.3.1.14
   L-Rhamnose <=> L-Rhamnulose  (cytosol)

93. Rhamnulokinase, EC 2.7.1.5
   ATP + L-Rhamnulose => ADP + H+ + L-Rhamnulose 1-phosphate  (cytosol)
   Genes: k141_37_201

94. Ribulose-5-Phosphate Phosphatase
   H2O + D-Ribulose 5-phosphate => Phosphate + D-Ribulose  (cytosol)
   Genes: k141_8_16

95. Sucrose hydrolyzing enzyme, EC 2.4.1.10, 2.4.1.4, 2.4.1.9, 3.2.1.10, 3.2.1.20, 3.2.1.26, 3.2.1.48
   H2O + Sucrose => D-Fructose + D-Glucose  (cytosol)
   Genes: k141_41_86 or k141_45_8 or k141_46_60

96. Trehalose-6-phosphate hydrolase, EC 3.2.1.122, 3.2.1.93
   H2O + Alpha,alpha'-Trehalose 6-phosphate => D-Glucose 6-phosphate + D-Glucose  (cytosol)
   Genes: k141_13_3 or k141_45_8

97. UDP-N-acetyl-D-glucosamine pyrophosphohydrolase (periplasm), EC 3.6.1.45
   H2O + UDP-N-acetyl-D-glucosamine => N-Acetyl-D-glucosamine 1-phosphate + 2 H+ + UMP  (periplasm)
   Genes: k141_37_42

98. N-acetyl-D-glucosamine 1-phosphatase (periplasm), EC 3.1.3.10
   N-Acetyl-D-glucosamine 1-phosphate + H2O => N-Acetyl-D-glucosamine + Phosphate  (periplasm)

99. UDPglucose 4-epimerase, EC 5.1.3.2
   UDPglucose <=> UDPgalactose  (cytosol)
   Genes: k141_39_166 or k141_40_78 or k141_48_108

100. Uridine hydrolase, EC 3.2.2.3
   H2O + Uridine => D-Ribose + Uracil  (cytosol)
   Genes: k141_8_140

101. Xylulokinase, EC 2.7.1.17
   ATP + D-Xylulose => ADP + H+ + D-Xylulose 5-phosphate  (cytosol)
   Genes: k141_19_27

102. 5-dehydro-D-gluconate reductase, EC 1.1.1.69
   5-Dehydro-D-gluconate + H+ + NADPH => D-Gluconate + NADP+  (cytosol)
   Genes: k141_40_36

103. 5-keto-D-gluconate 5-reductase
   D-Gluconate + NAD+ <=> 5-Dehydro-D-gluconate + H+ + NADH  (cytosol)
   Genes: k141_40_36

104. Gluconokinase, EC 2.7.1.12
   ATP + D-Gluconate => 6-Phospho-D-gluconate + ADP + H+  (cytosol)
   Genes: k141_19_27

Genes: k141_14_8, k141_40_36, k141_46_16, k141_39_186, k141_39_187, k141_37_16, k141_8_140, k141_34_6, k141_27_32, k141_27_66, k141_6_24, k141_14_20, k141_3_34, k141_39_43, k141_37_205, k141_37_68, k141_40_84, k141_8_162, k141_37_202, k141_40_61, k141_34_8, k141_36_31, k141_37_54, k141_13_41, k141_13_42, k141_43_7, k141_43_8, k141_13_43, k141_37_148, k141_41_35, k141_10_140, k141_8_117, k141_8_16, k141_37_203, k141_41_86, k141_37_288, k141_37_86, k141_36_80, k141_8_188, k141_36_104, k141_28_21, k141_27_27, k141_35_31, k141_37_266, k141_8_103, k141_8_31, k141_41_12, k141_8_88, k141_14_6, k141_19_27, k141_16_5, k141_37_252, k141_19_123, k141_41_13, k141_48_117, k141_34_12, k141_37_254, k141_37_265, k141_37_149, k141_16_6, k141_45_8, k141_13_3, k141_41_131, k141_41_132, k141_42_8, k141_13_31, k141_35_52, k141_37_303, k141_39_183, k141_44_3, k141_40_47, k141_41_53, k141_10_134, k141_6_6, k141_19_114, k141_34_14, k141_37_201, k141_10_40, k141_46_158, k141_46_60, k141_10_117, k141_37_87, k141_8_42, k141_43_11, k141_37_42, k141_39_166, k141_40_78, k141_48_108, k141_34_13